Arginine and proline metabolism in Bradyrhizobium diazoefficiens USDA 110
Subsystem of No description (dengxiao01/model_contorl), a genome-scale metabolic model of Bradyrhizobium diazoefficiens USDA 110. It holds 10 reactions and 10 genes.
The model file names no subsystems; reactions are grouped by the subsystem or pathway that their identifiers have in BiGG, VMH, KEGG or MetaCyc, so a group may be only a fragment of its pathway.

- carbamoyl phosphate + L-ornithine <=> H(+) + L-citrulline + phosphate in the generic compartment 1. mnxr102137 (EC 2.1.3.3, 2.1.3.6), encoded by argF;blr1099.
- L-aspartate + ATP + L-citrulline <=> diphosphate + N-(L-Arginino)succinate + AMP in the generic compartment 1. mnxr138060 (EC 6.3.4.5), encoded by argG;bll0522.
- H(+) + fumarate + L-arginine <=> N-(L-Arginino)succinate in the generic compartment 1. mnxr138059 (EC 4.3.2.1), encoded by argH;blr1381.
- NH4(+) + L-citrulline <=> L-arginine + H2O in the generic compartment 1. mnxr154721 (EC 3.5.3.15, 3.5.3.6), encoded by arcA;bll7310.
- S-methyl-5'-thioadenosine + phosphate <=> S-methyl-5-thio-alpha-D-ribose 1-phosphate + adenine in the generic compartment 1. mnxr188451 (EC 2.4.2.28), encoded by mtnP;blr0960.
- N-acetyl-L-glutamyl 5-phosphate + ADP <=> ATP + N-acetyl-L-glutamate in the generic compartment 1. mnxr95256 (EC 2.7.2.8), encoded by argB;blr8101.
- acetyl-CoA + L-glutamate <=> H(+) + CoA + N-acetyl-L-glutamate in the generic compartment 1. mnxr190531 (EC 2.3.1.1, 2.3.1.183, 6.3.4.16), encoded by argJ;blr0206.
- L-glutamate 5-semialdehyde + NADP(+) + phosphate <=> L-glutamyl 5-phosphate + H(+) + NADPH in the generic compartment 1. mnxr99896 (EC 1.2.1.41), encoded by proA;blr0429.
- L-glutamyl 5-phosphate + ADP <=> ATP + L-glutamate in the generic compartment 1. mnxr100277 (EC 2.7.2.11), encoded by proB;blr0428.
- carbamoyl phosphate + 2 H(+) + 2 ADP + L-glutamate + phosphate <=> L-glutamine + 2 ATP + hydrogencarbonate + H2O in the generic compartment 1. mnxr96485 (EC 6.3.4.16, 6.3.5.5), encoded by carA;blr7371.

Genes: proB;blr0428, argF;blr1099, argH;blr1381, argG;bll0522, arcA;bll7310, mtnP;blr0960, argJ;blr0206, argB;blr8101, carA;blr7371, proA;blr0429